Model Exported from COBRA Toolbox (emilpaulitz/PCM): Galactose metabolism
Organism: an organism or community that the file does not name
7 reactions and 1 gene.

reaction | equation | compartment | EC | gene rule | PMID
galactosylglycerol galactohydrolase | H2O, water + 3-beta-D-Galactosyl-sn-glycerol → Glycerol + D-Galactose | chloroplast | 3.2.1.22 | - | -
D-galactose 1-epimerase; | D-Galactose ⇌ alpha-D-Galactose | chloroplast | 5.1.3.3 | - | -
ATP:alpha-D-galactose 1-phosphotransferase | Adenosine 5-triphosphate + H+, proton + alpha-D-Galactose ⇌ Adenosine 5-diphosphate + alpha-D-Galactose 1-phosphate | chloroplast | 2.7.1.6 | - | -
UDP-glucose:alpha-D-galactose-1-phosphate uridylyltransferase | UDP-Glucose + alpha-D-Galactose 1-phosphate ⇌ UDP-alpha-D-galactose + 2 H+, proton + Glucose 1-phosphate | chloroplast | 2.7.7.12 | - | -
UTP:alpha-D-galactose-1-phosphate uridylyltransferase | Uridine triphosphate + alpha-D-Galactose 1-phosphate ⇌ Diphosphate, Pyrophosphate + UDP-alpha-D-galactose + H+, proton | chloroplast | 2.7.7.10, 2.7.7.64 | - | -
alpha-D-Glucose 1-phosphate 1,6-phosphomutase | 2 H+, proton + Glucose 1-phosphate ⇌ alpha-D-Glucose 6-phosphate | chloroplast | 5.4.2.2 | ATTanz_1_5G51580 | -
sucrose glucohydrolase | H2O, water + Sucrose → Glucose + D-Fructose | chloroplast | 3.2.1.10, 3.2.1.20, 3.2.1.26, 3.2.1.48 | - | -